One subsystem of AGORA2 Lactobacillus helveticus R0052, a genome-scale metabolic model of Lactobacillus helveticus R0052, version 2.01: 6 reactions and 3 genes.
Reactions are grouped by the subsystem they have in other AGORA2 strains.

1. Isoleucine Transaminase, EC 2.6.1.42
   2-Oxoglutarate + L-isoleucine <=> 3-methyl-2-oxopentanoate + L-glutamate  (cytoplasm)
   Genes: 880633.7.1525_18.peg

2. 2-oxoisovalerate dehydrogenase (acylating; 3-methyl-2-oxopentanoate), EC 1.2.1.25
   3-methyl-2-oxopentanoate + Coenzyme A + Nicotinamide adenine dinucleotide => 2-methylbutanoyl-CoA(4-) + Carbon dioxide + Nicotinamide adenine dinucleotide - reduced  (cytoplasm)

3. Leucine Transaminase, EC 2.6.1.42, 2.6.1.6, 2.6.1.67
   2-Oxoglutarate + L-leucine <=> 4-methyl-2-oxopentanoate + L-glutamate  (cytoplasm)
   Genes: 880633.7.1525_18.peg

4. 2-oxoisovalerate dehydrogenase (acylating; 4-methyl-2-oxopentaoate), EC 1.2.1.25
   4-methyl-2-oxopentanoate + Coenzyme A + Nicotinamide adenine dinucleotide <=> Carbon dioxide + Isovaleryl-CoA + Nicotinamide adenine dinucleotide - reduced  (cytoplasm)

5. Valine Transaminase, EC 2.6.1.42, 2.6.1.6
   2-Oxoglutarate + L-valine <=> 3-methyl-2-oxobutanoate + L-glutamate  (cytoplasm)
   Genes: 880633.7.1525_18.peg

6. 2-Methylacetyl-CoA thiolase, EC 2.3.1.16
   2-methylacetoacetyl-CoA(4-) + Coenzyme A => Acetyl-CoA + Propanoyl-CoA  (cytoplasm)
   Genes: AADV52_RS05495 [WP_014919176.1] or R0052_RS07775

Subsystem: Valine, leucine, and isoleucine metabolism